134 (SBRG/bigg_models): Murein Recycling
Organism: an organism or community that the file does not name
38 reactions and 29 genes.

reaction | equation | compartment | EC | gene rule | PMID
D-alanine-D-alanine dipeptidase | H2O + D-Alanyl-D-alanine => 2 D-Alanine | cytosol | 3.4.13.22 | EcHS_A1573 | -
Murein D,D-endopeptidase (murein3px4p) (periplasm) | H2O + two disacharide linked murein units, tripeptide crosslinked tetrapeptide (A2pm->D-ala) (middle of chain) => two linked disacharide tetrapeptide and tripeptide murein units (uncrosslinked, middle of chain) | periplasm | - | EcHS_A3374 or EcHS_A2480 or EcHS_A2269 | -
Murein lytic transglycosylase (murein4p3p) (periplasm) | two linked disacharide tetrapeptide and tripeptide murein units (uncrosslinked, middle of chain) => N-Acetyl-D-glucosamine(anhydrous)N-Acetylmuramyl-tripeptide + N-Acetyl-D-glucosamine(anhydrous)N-Acetylmuramyl-tetrapeptide | periplasm | - | EcHS_A1295 or EcHS_A2711 or EcHS_A3124 or EcHS_A4628 or EcHS_A2959 or EcHS_A2837 | -
N-Acetyl-D-glucosamine(anhydrous)N-Acetylmuramyl-tripeptide amidase (periplasm) | N-Acetyl-D-glucosamine(anhydrous)N-Acetylmuramyl-tripeptide + H2O => N-Acetyl-D-glucosamine(anhydrous)N-Acetylmuramic acid + L-alanine-D-glutamate-meso-2,6-diaminoheptanedioate | periplasm | - | EcHS_A2572 or EcHS_A2963 or EcHS_A4411 | -
Tripeptide (LalaDgluMdap) transport via ABC system (periplasm) | L-alanine-D-glutamate-meso-2,6-diaminoheptanedioate [periplasm] + ATP [cytosol] + H2O [cytosol] => ADP [cytosol] + L-alanine-D-glutamate-meso-2,6-diaminoheptanedioate [cytosol] + H+ [cytosol] + Phosphate [cytosol] | several | - | EcHS_A1446 and EcHS_A1353 and EcHS_A1354 and EcHS_A1355 and EcHS_A1356 | -
L-alanyl-gamma-D-glutamyl-meso-diaminopimelate hydrolase | L-alanine-D-glutamate-meso-2,6-diaminoheptanedioate + H2O => L-alanine-D-glutamate + meso-2,6-Diaminoheptanedioate | cytosol | - | EcHS_A1442 | -
L-alanyl-gamma-glutamate epimerase | L-alanine-D-glutamate <=> L-alanine-L-glutamate | cytosol | 5.1.1.20 | EcHS_A1440 | -
L-alanyl-gamma-L-glutamate peptidase | H2O + L-alanine-L-glutamate => L-Glutamate + L-Alanine | cytosol | 3.4.13.18 | EcHS_A0264 | -
UDP-N-acetylmuramate:L-alanyl-gamma-D-glutamyl-meso-diaminopimelate ligase | L-alanine-D-glutamate-meso-2,6-diaminoheptanedioate + ATP + UDP-N-acetylmuramate => Phosphate + H+ + ADP + UDP-N-acetylmuramoyl-L-alanyl-D-gamma-glutamyl-meso-2,6-diaminopimelate | cytosol | - | EcHS_A4486 | -
GlcNAc-anhMurNAc transport in via proton symport (periplasm) | N-Acetyl-D-glucosamine(anhydrous)N-Acetylmuramic acid [periplasm] + H+ [periplasm] => N-Acetyl-D-glucosamine(anhydrous)N-Acetylmuramic acid [cytosol] + H+ [cytosol] | several | - | EcHS_A0508 | -
N-Acetyl-D-glucosamine(anhydrous)N-Acetylmuramyl beta -1,4-N-acetylglucosaminidase | H2O + N-Acetyl-D-glucosamine(anhydrous)N-Acetylmuramic acid => N-Acetyl-D-glucosamine + 1,6-anhydrous-N-Acetylmuramate | cytosol | - | EcHS_A1230 | -
N-acetylglucosamine kinase | N-Acetyl-D-glucosamine + ATP => N-Acetyl-D-glucosamine 6-phosphate + H+ + ADP | cytosol | 2.7.1.59 | EcHS_A1241 | -
1,6-anhydrous-N-Acetylmuramate kinase | 1,6-anhydrous-N-Acetylmuramate + ATP + H2O => ADP + N-acetylmuramate 6-phosphate + H+ | cytosol | - | EcHS_A1716 | -
GlcNAc-anhMurNAc tripeptide transport in via proton symport (periplasm) | N-Acetyl-D-glucosamine(anhydrous)N-Acetylmuramyl-tripeptide [periplasm] + H+ [periplasm] => N-Acetyl-D-glucosamine(anhydrous)N-Acetylmuramyl-tripeptide [cytosol] + H+ [cytosol] | several | - | EcHS_A0508 | -
N-Acetyl-D-glucosamine(anhydrous)N-Acetylmuramyl-tripeptide amidase | H2O + N-Acetyl-D-glucosamine(anhydrous)N-Acetylmuramyl-tripeptide => L-alanine-D-glutamate-meso-2,6-diaminoheptanedioate + N-Acetyl-D-glucosamine(anhydrous)N-Acetylmuramic acid | cytosol | - | EcHS_A0114 | -
N-Acetyl-D-glucosamine(anhydrous)N-Acetylmuramyl-tripeptide beta -1,4-N-acetylglucosaminidase | H2O + N-Acetyl-D-glucosamine(anhydrous)N-Acetylmuramyl-tripeptide => N-Acetyl-D-glucosamine + 1,6-anhydrous-N-Acetylmuramyl-tripeptide | cytosol | - | EcHS_A1230 | -
Anhydrous-N-Acetylmuramyl-tripeptide amidase | H2O + 1,6-anhydrous-N-Acetylmuramyl-tripeptide => 1,6-anhydrous-N-Acetylmuramate + L-alanine-D-glutamate-meso-2,6-diaminoheptanedioate | cytosol | - | EcHS_A0114 | -
N-Acetyl-D-glucosamine(anhydrous)N-Acetylmuramyl-tetrapeptide amidase (periplasm) | H2O + N-Acetyl-D-glucosamine(anhydrous)N-Acetylmuramyl-tetrapeptide => L-alanine-D-glutamate-meso-2,6-diaminoheptanedioate-D-alanine + N-Acetyl-D-glucosamine(anhydrous)N-Acetylmuramic acid | periplasm | - | EcHS_A2572 or EcHS_A2963 or EcHS_A4411 | -
Tetrapeptide L,D-carboxypeptidase (periplasm) | H2O + L-alanine-D-glutamate-meso-2,6-diaminoheptanedioate-D-alanine => L-alanine-D-glutamate-meso-2,6-diaminoheptanedioate + D-Alanine | periplasm | - | - | -
Tetrapeptide (LalaDgluMdapDala) transport via ABC system (periplasm) | H2O [cytosol] + ATP [cytosol] + L-alanine-D-glutamate-meso-2,6-diaminoheptanedioate-D-alanine [periplasm] => ADP [cytosol] + L-alanine-D-glutamate-meso-2,6-diaminoheptanedioate-D-alanine [cytosol] + H+ [cytosol] + Phosphate [cytosol] | several | - | EcHS_A1352 and EcHS_A1353 and EcHS_A1354 and EcHS_A1355 and EcHS_A1356 | -
Tetrapeptide L,D-carboxypeptidase | H2O + L-alanine-D-glutamate-meso-2,6-diaminoheptanedioate-D-alanine => L-alanine-D-glutamate-meso-2,6-diaminoheptanedioate + D-Alanine | cytosol | - | EcHS_A1296 | -
UDP-N-acetylmuramate:L-alanyl-gamma-D-glutamyl-meso-diaminopimelate-D-alanine ligase | L-alanine-D-glutamate-meso-2,6-diaminoheptanedioate-D-alanine + ATP + UDP-N-acetylmuramate => H+ + Phosphate + UDP-N-acetylmuramoyl-L-alanyl-D-gamma-glutamyl-meso-2,6-diaminopimelate-D-alanine + ADP | cytosol | - | EcHS_A4486 | -
UDP-N-acetylmuramoyl-L-alanyl-D-gamma-glutamyl-meso-2,6-diaminopimelate-D-alanine L,D-carboxypeptidase | H2O + UDP-N-acetylmuramoyl-L-alanyl-D-gamma-glutamyl-meso-2,6-diaminopimelate-D-alanine => D-Alanine + UDP-N-acetylmuramoyl-L-alanyl-D-gamma-glutamyl-meso-2,6-diaminopimelate | cytosol | - | EcHS_A1296 | -
N-Acetyl-D-glucosamine(anhydrous)N-Acetylmuramyl-tetrapeptide L,D-carboxypeptidase (periplasmic) | H2O + N-Acetyl-D-glucosamine(anhydrous)N-Acetylmuramyl-tetrapeptide => D-Alanine + N-Acetyl-D-glucosamine(anhydrous)N-Acetylmuramyl-tripeptide | periplasm | - | - | -
GlcNAc-anhMurNAc tetrapeptide transport in via proton symport (periplasm) | N-Acetyl-D-glucosamine(anhydrous)N-Acetylmuramyl-tetrapeptide [periplasm] + H+ [periplasm] => N-Acetyl-D-glucosamine(anhydrous)N-Acetylmuramyl-tetrapeptide [cytosol] + H+ [cytosol] | several | - | EcHS_A0508 | -
N-Acetyl-D-glucosamine(anhydrous)N-Acetylmuramyl-tetrapeptide amidase | N-Acetyl-D-glucosamine(anhydrous)N-Acetylmuramyl-tetrapeptide + H2O => L-alanine-D-glutamate-meso-2,6-diaminoheptanedioate-D-alanine + N-Acetyl-D-glucosamine(anhydrous)N-Acetylmuramic acid | cytosol | - | EcHS_A0114 | -
N-Acetyl-D-glucosamine(anhydrous)N-Acetylmuramyl-tetrapeptide L,D-carboxypeptidase | H2O + N-Acetyl-D-glucosamine(anhydrous)N-Acetylmuramyl-tetrapeptide => N-Acetyl-D-glucosamine(anhydrous)N-Acetylmuramyl-tripeptide + D-Alanine | cytosol | - | EcHS_A1296 | -
N-Acetyl-D-glucosamine(anhydrous)N-Acetylmuramyl-tetrapeptide beta -1,4-N-acetylglucosaminidase | N-Acetyl-D-glucosamine(anhydrous)N-Acetylmuramyl-tetrapeptide + H2O => 1,6-anhydrous-N-Acetylmuramyl-tetrapeptide + N-Acetyl-D-glucosamine | cytosol | - | EcHS_A1230 | -
Anhydrous-N-Acetylmuramyl-tetrapeptide amidase | H2O + 1,6-anhydrous-N-Acetylmuramyl-tetrapeptide => L-alanine-D-glutamate-meso-2,6-diaminoheptanedioate-D-alanine + 1,6-anhydrous-N-Acetylmuramate | cytosol | - | EcHS_A0114 | -
Anhydrous-N-Acetylmuramyl-tetrapeptide L,D-carboxypeptidase | H2O + 1,6-anhydrous-N-Acetylmuramyl-tetrapeptide => D-Alanine + 1,6-anhydrous-N-Acetylmuramyl-tripeptide | cytosol | - | EcHS_A1296 | -
Murein D,D-endopeptidase (murein5px4p) (periplasm) | two disacharide linked murein units, pentapeptide crosslinked tetrapeptide (A2pm->D-ala) (middle of chain) + H2O => two linked disacharide pentapeptide and tetrapeptide murein units (uncrosslinked, middle of chain) | periplasm | - | EcHS_A3374 or EcHS_A2480 or EcHS_A2269 | -
Murein D,D-endopeptidase (murein4px4px4p) (periplasm) | three disacharide linked murein units (tetrapeptide crosslinked tetrapeptide (A2pm->D-ala) & tetrapeptide corsslinked tetrapeptide (A2pm->D-ala)) (middle of chain) + H2O => three disacharide linked murein units (tetrapeptide crosslinked tetrapeptide (A2pm->D-ala), one uncrosslinked tetrapaptide) (middle of chain) | periplasm | - | EcHS_A3374 or EcHS_A2480 or EcHS_A2269 | -
Murein lytic transglycosylase (murein4px4p4p) (periplasm) | three disacharide linked murein units (tetrapeptide crosslinked tetrapeptide (A2pm->D-ala), one uncrosslinked tetrapaptide) (middle of chain) => two disacharide linked murein units, tetrapeptide corsslinked tetrapeptide (A2pm->D-ala) (middle of chain) + N-Acetyl-D-glucosamine(anhydrous)N-Acetylmuramyl-tetrapeptide | periplasm | - | EcHS_A2837 or EcHS_A1295 or EcHS_A3124 or EcHS_A2711 or EcHS_A4628 or EcHS_A2959 | -
Murein D,D-endopeptidase (murein4px4p) (periplasm) | H2O + two disacharide linked murein units, tetrapeptide corsslinked tetrapeptide (A2pm->D-ala) (middle of chain) => two linked disacharide tetrapeptide murein units (uncrosslinked, middle of chain) | periplasm | - | EcHS_A3374 or EcHS_A2480 or EcHS_A2269 | -
Murein lytic transglycosylase (murein4p4p) (periplasm) | two linked disacharide tetrapeptide murein units (uncrosslinked, middle of chain) => 2 N-Acetyl-D-glucosamine(anhydrous)N-Acetylmuramyl-tetrapeptide | periplasm | - | EcHS_A2711 or EcHS_A3124 or EcHS_A4628 or EcHS_A2959 or EcHS_A2837 or EcHS_A1295 | -
Murein L,D-endopeptidase (murein3px3p) (periplasm) | H2O + two disacharide linked murein units, tripeptide crosslinked tripeptide (A2pm->A2pm) (middle of chain) => two linked disacharide tripeptide murein units (uncrosslinked, middle of chain) | periplasm | - | - | -
Murein lytic transglycosylase (murein3p3p) (periplasm) | two linked disacharide tripeptide murein units (uncrosslinked, middle of chain) => 2 N-Acetyl-D-glucosamine(anhydrous)N-Acetylmuramyl-tripeptide | periplasm | - | EcHS_A1295 or EcHS_A3124 or EcHS_A2711 or EcHS_A4628 or EcHS_A2959 or EcHS_A2837 | -
Murein L,D-endopeptidase (murein5px3p) (periplasm) | two disacharide linked murein units, pentapeptide corsslinked tripeptide (A2pm->A2pm) (middle of chain) + H2O => two linked disacharide pentapeptide and tripeptide murein units (uncrosslinked, middle of chain) | periplasm | - | - | -